Nitrogen metabolism in Lachnospiraceae bacterium 3_1_46FAA
Subsystem of 665950.0 (lanl/friendlyNets), a genome-scale metabolic model of Lachnospiraceae bacterium 3_1_46FAA. It holds 4 reactions and 3 genes.
The model file names no subsystems; reactions are grouped by the subsystem or pathway that their identifiers have in BiGG, VMH, KEGG or MetaCyc, so a group may be only a fragment of its pathway.

1. ammonium-hydroxide:NADP+ oxidoreductase (rxn00568_c0), EC 1.6.6.-, 1.7.1.15, 1.7.1.4
   Nitrite + 3 NADH + 5 H+ -> 2 H2O + 3 NAD + NH3  (cytosol)
   Genes: EGG88756.1 or EGG88755.1

2. ammonia:NAD+ oxidoreductase (rxn00109_c0), EC 1.7.1.10, 1.7.99.1
   H2O + NAD + NH3 <-> Hydroxylamine + NADH + 2 H+  (cytosol)
   Genes: EGG83092.1

3. Nitrite reductase (NAD(P)H) (rxn00569_c0), EC 1.7.1.4
   3 NADPH + 5 H+ + Nitrite -> 2 H2O + 3 NADP + NH3  (cytosol)
   Genes: EGG88756.1 or EGG88755.1

4. carbamate hydro-lyase (rxn05064_c0), EC 3.5.1.110, 4.2.1.104
   Carbamate + 2 H+ -> CO2 + NH3  (cytosol)

Genes: EGG88756.1, EGG88755.1, EGG83092.1